# Cardiolipin Biosynthesis CL(20:4(8Z,11Z,14Z,17Z)/20:4(8Z,11Z,14Z,17Z)/18:2(9Z,12Z)/16:0) (SMP0095291, PW096312)

Organism: Rattus norvegicus
Category: Metabolite Pathway / Metabolic

## Summary
Cardiolipin (CL) is an important component of the inner mitochondrial membrane where it constitutes about 20% of the total lipid composition. It is essential for the optimal function of numerous enzymes that are involved in mitochondrial energy metabolism (Wikipedia). Cardiolipin biosynthesis occurs mainly in the mitochondria, but there also exists an alternative synthesis route for CDP-diacylglycerol that takes place in the endoplasmic reticulum. This second route may supplement this pathway. All membrane-localized enzymes are coloured dark green in the image. First, dihydroxyacetone phosphate (or glycerone phosphate) from glycolysis is used by the cytosolic enzyme glycerol-3-phosphate dehydrogenase [NAD(+)] to synthesize sn-glycerol 3-phosphate. Second, the mitochondrial outer membrane enzyme glycerol-3-phosphate acyltransferase esterifies an acyl-group to the sn-1 position of sn-glycerol 3-phosphate to form 1-acyl-sn-glycerol 3-phosphate (lysophosphatidic acid or LPA). Third, the enzyme 1-acyl-sn-glycerol-3-phosphate acyltransferase converts LPA into phosphatidic acid (PA or 1,2-diacyl-sn-glycerol 3-phosphate) by esterifying an acyl-group to the sn-2 position of the glycerol backbone. PA is then transferred to the inner mitochondrial membrane to continue cardiolipin synthesis. Fourth, magnesium-dependent phosphatidate cytidylyltransferase catalyzes the conversion of PA into CDP-diacylglycerol. Fifth, CDP-diacylglycerol--glycerol-3-phosphate 3-phosphatidyltransferase synthesizes phosphatidylglycerophosphate (PGP). Sixth, phosphatidylglycerophosphatase and protein-tyrosine phosphatase dephosphorylates PGP to form phosphatidylglycerol (PG). Last, cardiolipin synthase catalyzes the synthesis of cardiolipin by transferring a phosphatidyl group from a second CDP-diacylglycerol to PG. It requires a divalent metal cation cofactor.

## Reactions and transport
1. NADH + Dihydroxyacetone phosphate + Hydrogen Ion => NAD + Glycerol 3-phosphate; enzyme: Glycerol-3-phosphate dehydrogenase [NAD(+)], cytoplasmic (Gpd1l)
2. Eicosatetraenoyl-CoA + Glycerol 3-phosphate => Coenzyme A + LPA(20:4(8Z,11Z,14Z,17Z)/0:0); enzyme: Glycerol-3-phosphate acyltransferase 2, mitochondrial (Gpat2)
3. LPA(20:4(8Z,11Z,14Z,17Z)/0:0) + Eicosatetraenoyl-CoA => Coenzyme A + PA(20:4(8Z,11Z,14Z,17Z)/20:4(8Z,11Z,14Z,17Z)); enzyme: 1-acylglycerol-3-phosphate O-acyltransferase 1
4. Transport: PA(20:4(8Z,11Z,14Z,17Z)/20:4(8Z,11Z,14Z,17Z)) [Mitochondrial Outer Membrane] => PA(20:4(8Z,11Z,14Z,17Z)/20:4(8Z,11Z,14Z,17Z)) [Mitochondrial Inner Membrane]
5. Cytidine triphosphate + PA(20:4(8Z,11Z,14Z,17Z)/20:4(8Z,11Z,14Z,17Z)) => Pyrophosphate + CDP-DG(20:4(8Z,11Z,14Z,17Z)/20:4(8Z,11Z,14Z,17Z)); enzyme: Phosphatidate cytidylyltransferase (Cds2); EC 2.7.7.41
6. CDP-DG(20:4(8Z,11Z,14Z,17Z)/20:4(8Z,11Z,14Z,17Z)) + Glycerol 3-phosphate => Cytidine monophosphate + PGP(20:4(8Z,11Z,14Z,17Z)/20:4(8Z,11Z,14Z,17Z)); enzyme: CDP-diacylglycerol--glycerol-3-phosphate 3-phosphatidyltransferase (Pgs1); EC 2.7.8.5
7. Water + PGP(20:4(8Z,11Z,14Z,17Z)/20:4(8Z,11Z,14Z,17Z)) => PG(20:4(8Z,11Z,14Z,17Z)/20:4(8Z,11Z,14Z,17Z)) + Phosphate; enzyme: Phosphatidylglycerophosphatase and protein-tyrosine phosphatase 1 (Ptpmt1)
8. CDP-DG(18:2(9Z,12Z)/16:0) + PG(20:4(8Z,11Z,14Z,17Z)/20:4(8Z,11Z,14Z,17Z)) => Cytidine monophosphate + CL(20:4(8Z,11Z,14Z,17Z)/20:4(8Z,11Z,14Z,17Z)/18:2(9Z,12Z)/16:0); enzyme: Cardiolipin synthase (CMP-forming) (Crls1)

## Linked pathways
Glycolysis via Dihydroxyacetone phosphate

## Proteins
Phosphatidate cytidylyltransferase (Cds2, G3V8W2); Phosphatidylglycerophosphatase and protein-tyrosine phosphatase 1 (Ptpmt1, G3V7B6); CDP-diacylglycerol--glycerol-3-phosphate 3-phosphatidyltransferase (Pgs1, D4A5W8); Cardiolipin synthase (CMP-forming) (Crls1, Q5U2V5); Glycerol-3-phosphate dehydrogenase [NAD(+)] (Gpd1l, D3ZAP9); Glycerol-3-phosphate acyltransferase 2, mitochondrial (Gpat2, D3ZI76); 1-acylglycerol-3-phosphate O-acyltransferase 1

## Metabolites
CDP-DG(18:2(9Z,12Z)/16:0); CDP-DG(20:4(8Z,11Z,14Z,17Z)/20:4(8Z,11Z,14Z,17Z)); CL(20:4(8Z,11Z,14Z,17Z)/20:4(8Z,11Z,14Z,17Z)/18:2(9Z,12Z)/16:0); Coenzyme A; Cytidine monophosphate; Cytidine triphosphate; Dihydroxyacetone phosphate; Eicosatetraenoyl-CoA; Glycerol 3-phosphate; Hydrogen Ion; LPA(20:4(8Z,11Z,14Z,17Z)/0:0); NAD; NADH; PA(20:4(8Z,11Z,14Z,17Z)/20:4(8Z,11Z,14Z,17Z)); PG(20:4(8Z,11Z,14Z,17Z)/20:4(8Z,11Z,14Z,17Z)); PGP(20:4(8Z,11Z,14Z,17Z)/20:4(8Z,11Z,14Z,17Z)); Phosphate; Pyrophosphate; Water

## References
PMID 15057822, PMID 22673903, PMID 15489334, PMID 15632090